Glyoxylate and dicarboxylate metabolism in Staphylococcus aureus M1394
Subsystem of AGORA2 Staphylococcus aureus M1394, a genome-scale metabolic model of Staphylococcus aureus M1394, version 2.01. It holds 7 reactions and 9 genes.

1. Formate Dehydrogenase (FDH), EC 1.2.1.2
   Formate + NAD+ -> CO2 + NADH  (cytosol)
   Genes: U93_RS06210 or U93_RS09025 or U93_RS06070

2. Glycoaldehyde:CO2 ligase (GCALDL), EC 4.1.1.40
   CO2 + glycolaldehyde -> H+ + 3-hydroxypyruvate  (cytosol)

3. glu-L[c]:ferredoxin oxidoreductase (transaminating) (GLFRDO), EC 1.4.7.1
   Oxidized ferredoxin + 2 L-glutamate <-> 2-Oxoglutarate + Reduced ferredoxin + L-glutamine  (cytosol)
   Genes: U93_RS06950

4. Glyoxylate Oxidase (GLXO1)
   glyoxylate + H2O + NAD+ -> 2 H+ + NADH + oxalate(2-)  (cytosol)
   Genes: U93_RS05295 or U93_RS04390

5. Glycolate dehydrogenase (NAD) (GLYCLTDx), EC 1.1.1.26
   glyoxylate + H+ + NADH -> glycolate + NAD+  (cytosol)
   Genes: (U93_RS12565 or U93_RS06185) and (U93_RS12565 or U93_RS06185)

6. Glycolate Dehydrogenase (NADP) (GLYCLTDy), EC 1.1.1.79
   glyoxylate + H+ + NADPH -> glycolate + NADP+  (cytosol)
   Genes: (U93_RS12565 or U93_RS06185) and (U93_RS12565 or U93_RS06185)

7. Phosphoglycolate Phosphatase (PGLYCP), EC 3.1.3.18
   2-phosphonatoglycolate(3-) + H2O -> glycolate + phosphate  (cytosol)
   Genes: U93_RS06265